One subsystem of AGORA2 Sarcina nov ERR1022285, a genome-scale metabolic model of Sarcina nov ERR1022285, version 2.01: 12 reactions and 16 genes.

1. aspartate kinase, irreversible
   L-aspartate + ATP -> 4-Phospho-L-aspartate + ADP  (cytosol)
   Genes: ERR1022285.contigs.RAST.CDS.2407 or ERR1022285.contigs.RAST.CDS.1080

2. aspartate-semialdehyde dehydrogenase, EC 1.2.1.11
   L-Aspartate 4-semialdehyde + NADP+ + phosphate <-> 4-Phospho-L-aspartate + H+ + NADPH  (cytosol)
   Genes: ERR1022285.contigs.RAST.CDS.2182

3. homoserine dehydrogenase (NADH), EC 1.1.1.3
   L-homoserine + NAD+ <-> L-Aspartate 4-semialdehyde + H+ + NADH  (cytosol)
   Genes: ERR1022285.contigs.RAST.CDS.277 or ERR1022285.contigs.RAST.CDS.1375 or ERR1022285.contigs.RAST.CDS.1371

4. homoserine dehydrogenase (NADPH), EC 1.1.1.3
   L-homoserine + NADP+ <-> L-Aspartate 4-semialdehyde + H+ + NADPH  (cytosol)
   Genes: ERR1022285.contigs.RAST.CDS.277 or ERR1022285.contigs.RAST.CDS.1375 or ERR1022285.contigs.RAST.CDS.1371

5. homoserine kinase, EC 2.7.1.39
   ATP + L-homoserine -> ADP + H+ + O-phosphonato-L-homoserine(2-)  (cytosol)
   Genes: ERR1022285.contigs.RAST.CDS.1605

6. Threonine Synthase, EC 4.2.3.1
   H2O + O-phosphonato-L-homoserine(2-) -> phosphate + L-threonine  (cytosol)
   Genes: ERR1022285.contigs.RAST.CDS.1606

7. L-Threonine Deaminase, EC 4.3.1.19
   L-threonine -> 2-Oxobutanoate + Ammonium  (cytosol)
   Genes: ERR1022285.contigs.RAST.CDS.3106

8. 3-Phospho-D-glycerateNAD+ 2-oxidoreductase, EC 1.1.1.95
   3-Phospho-D-glycerate + NAD+ <-> 3-phosphonatooxypyruvate(3-) + H+ + NADH  (cytosol)
   Genes: ERR1022285.contigs.RAST.CDS.2331 or ERR1022285.contigs.RAST.CDS.2944

9. Phosphoserine Transaminase, EC 2.6.1.52
   3-phosphonatooxypyruvate(3-) + L-glutamate -> 2-Oxoglutarate + O-Phospho-L-serine  (cytosol)
   Genes: ERR1022285.contigs.RAST.CDS.2946

10. Phosphoserine Phosphatase (L-Serine), EC 3.1.3.3
   H2O + O-Phospho-L-serine -> phosphate + L-serine  (cytosol)
   Genes: ERR1022285.contigs.RAST.CDS.1619 or ERR1022285.contigs.RAST.CDS.1501

11. Glycine Hydroxymethyltransferase, Reversible, EC 2.1.2.1
   L-serine + 5,6,7,8-Tetrahydrofolate <-> Glycine + H2O + 5,10-Methylenetetrahydrofolate  (cytosol)
   Genes: ERR1022285.contigs.RAST.CDS.1228

12. sarcosine oxidase, EC 1.5.3.1
   H2O + O2 + Sarcosine -> formaldehyde + Glycine + Hydrogen peroxide  (cytosol)
   Genes: unknown gene and ERR1022285.contigs.RAST.CDS.2166

Subsystem: Glycine, serine, alanine, and threonine metabolism